S66_minglc_871_04-11-2021 (andreas-wagner-uzh/community-assembly-2022), a genome-scale metabolic model of an organism or community that the file does not name: subsystems with one or two reactions
The model file names no subsystems; reactions are grouped by the subsystem or pathway that their identifiers have in BiGG, VMH, KEGG or MetaCyc, so a group may be only a fragment of its pathway.

Isoflavonoid biosynthesis
1. naringenin,NADPH:oxygen oxidoreductase (isoflavanone-forming) (R07778)
   NADPH + O2 + H+ + Naringenin -> H2O + NADP + 2-Hydroxy-2,3-dihydrogenistein  (cytosol)

superpathway of purines degradation in plants
1. Guanosine aminohydrolase (R02145)
   H2O + gsn <-> NH3 + xtsn  (cytosol)

adenosylcobalamin biosynthesis II (aerobic)
1. S-adenosyl-L-methionine:uroporphyrinogen-III C-methyltransferase (R07237)
   S-Adenosyl-L-methionine + UroporphyrinogenIII <-> S-Adenosyl-homocysteine + Precorrin 1  (cytosol)
2. S-adenosyl-L-methionine:precorrin-1 C-methyltransferase (R07238)
   S-Adenosyl-L-methionine + Precorrin 1 <-> S-Adenosyl-homocysteine + dscl  (cytosol)

Fatty acid elongation
1. trans-Oct-2-enoyl-CoA reductase (R03776)
   NADPH + H+ + oc2coa -> NADP + occoa  (cytosol)
2. trans-Hexadec-2-enoyl-CoA reductase (R01278)
   NADPH + H+ + hdcoa -> NADP + Palmitoyl-CoA  (cytosol)

S-methyl-L-methionine cycle
1. S-Adenosyl-L-methionine:L-methionine S-methyltransferase (R00649)
   S-Adenosyl-L-methionine + L-Methionine + H+ <-> S-Adenosyl-homocysteine + mmet  (cytosol)

Steroid biosynthesis
1. Farnesyl-diphosphate:farnesyl-diphosphate farnesyltransferase (R00702)
   2 Farnesyldiphosphate -> PPi + Presqualene diphosphate  (cytosol)

aurone biosynthesis
1. 2',3,4,4',6'-pentahydroxychalcone:oxygen oxidoreductase (R07225)
   O2 + 2 Eriodictyol chalcone <-> 2 H2O + 2 Aureusidin  (cytosol)

Lysine biosynthesis
1. LL-2,6-diaminoheptanedioate:2-oxoglutarate aminotransferase (R07613)
   2-Oxoglutarate + 26dap-LL <-> H2O + L-Glutamate + thdp  (cytosol)
2. 2,3,4,5-Tetrahydrodipicolinate:NAD+ oxidoreductase (R04198)
   NAD + thdp <-> NADH + H+ + 23dhdp  (cytosol)

rosmarinic acid biosynthesis I
1. (R)-3-(4-hydroxyphenyl)lactate:NAD+ 2-oxidoreductase (R03337)
   NAD + (R)-3-(4-Hydroxyphenyl)lactate <-> NADH + H+ + p-hydroxyphenylpyruvate  (cytosol)

Carbon fixation pathways in prokaryotes
1. succinate:NAD+ oxidoreductase (R00402)
   NAD + Succinate <-> NADH + H+ + fum  (cytosol)

Isoquinoline alkaloid biosynthesis
1. Monophenol,L-dopa:oxygen oxidoreductase (R02383)
   NADH + O2 + H+ + tym -> H2O + NAD + dopa  (cytosol)

4-hydroxyphenylacetate degradation
1. rxn02882 (R04131)
   H2O + 2-Oxohept-3-enedioate -> 4-Hydroxy-2-ketopimelate  (cytosol)

ophiobolin F biosynthesis
1. GGTT (R07475)
   ipdp + Geranylgeranyl diphosphate -> PPi + pendp  (cytosol)

Galactose metabolism
1. D-Galactose:NAD+ 1-oxidoreductase (R01094)
   NAD + gal -> NADH + H+ + D-Galactono-1,4-lactone  (cytosol)
2. D-Galactose:oxygen 6-oxidoreductase (R01098)
   H2O + O2 + gal -> H2O2 + galctn-D  (cytosol)

Toluene degradation
1. Benzyl alcohol:NAD+ oxidoreductase (R01487)
   NAD + Phenylcarbinol <-> NADH + H+ + Benzaldehyde  (cytosol)
2. 3-Hydroxybenzyl-alcohol:NADP+ oxidoreductase (R04136)
   NADP + 3-Hydroxybenzyl alcohol -> NADPH + H+ + 3-Hydroxybenzaldehyde  (cytosol)

Citrate cycle (TCA cycle)
1. Isocitrate:NAD+ oxidoreductase (decarboxylating) (R00709)
   NAD + icit <-> NADH + CO2 + 2-Oxoglutarate + H+  (cytosol)
2. Oxalosuccinate:NADP+ oxidoreductase (decarboxylating) (R00268)
   Oxalosuccinate <-> CO2 + 2-Oxoglutarate  (cytosol)

Terpenoid backbone biosynthesis
1. dimethyallyl diphosphate:NADP+ oxidoreductase (R07219)
   NADPH + H+ + h2mb4p -> H2O + NADP + dmpp  (cytosol)
2. (R)-Mevalonate:NADP+ oxidoreductase (CoA acylating) (R02082)
   2 NADPH + 2 H+ + HMG-CoA -> 2 NADP + CoA + Mevalonic acid  (cytosol)

propene degradation
1. alkene,NADH:oxygen oxidoreductase (R05730)
   NADH + O2 + H+ + Propene <-> H2O + NAD + (S)-1,2-Epoxypropane  (cytosol)

Cyanoamino acid metabolism
1. 4-Hydroxymandelonitrile hydroxybenzaldehyde-lyase (R02676)
   (S)-4-Hydroxymandelonitrile -> H+ + HCN + p-Hydroxybenzaldehyde  (cytosol)
2. rxn01206 (R01650)
   NH3 + H+ + HCN + 4-Oxobutanoate <-> H2O + 4-Amino-4-cyanobutanoic acid  (cytosol)

D-Alanine metabolism
1. D-Alanine:2-oxoglutarate aminotransferase (R01148)
   2-Oxoglutarate + D-Alanine <-> Pyruvate + glu-D  (cytosol)

Tryptophan metabolism
1. L-Kynurenine hydrolase (R00987)
   H2O + L-Kynurenine -> L-Alanine + anth  (cytosol)
2. 2-Aminophenol:oxygen oxidoreductase (R00074)
   3 O2 + 4 o-Aminophenol -> 6 H2O + 2 Isophenoxazine  (cytosol)

Chloroalkane and chloroalkene degradation
1. ethylene oxide hydrolase (R05842)
   H2O + Ethylene oxide -> 1,2-Ethanediol  (cytosol)
2. rxn04782 (R06973)
   3-Oxopropanoate -> CO2 + Acetaldehyde  (cytosol)

Biosynthesis of 12-, 14- and 16-membered macrolides
1. propanoyl-CoA:methylmalonyl-CoA malonyltransferase (cyclizing) (R00918)
   6 NADPH + 6 H+ + Propionyl-CoA + 6 Methylmalonyl-CoA -> H2O + 6 NADP + 7 CoA + 6 CO2 + 6-Deoxyerythronolide B  (cytosol)
2. propanoyl-CoA:methylmalonyl-CoA malonyltransferase (cyclizing) (R08649)
   6 NADPH + 6 H+ + Propionyl-CoA + 6 mmcoa-S <-> H2O + 6 NADP + 7 CoA + 6 CO2 + 6-Deoxyerythronolide B  (cytosol)

Atrazine degradation
1. Cyanuric acid amidohydrolase (R05561)
   2 H2O + Cyanuric acid -> H2CO3 + Biuret  (cytosol)
2. biuret amidohydrolase (R05563)
   H2O + Biuret -> NH3 + Allophanate  (cytosol)

glycolate and glyoxylate degradation III
1. erythro-3-Hydroxy-L-aspartate glyoxylate-lyase (R00478)
   erythro-3-Hydroxy-L-aspartate <-> Glycine + glx  (cytosol)

rubber biosynthesis
1. Farnesyl diphosphate:Isopentenyl diphosphate farnesyl transferase (R05555)
   ipdp + Farnesyldiphosphate -> PPi + trans,trans,cis-Geranylgeranyl diphosphate  (cytosol)

L-cysteine biosynthesis III (from L-homocysteine)
1. L-cystathionine cysteine-lyase (R08632)
   (2R)-2-azaniumyl-4-{[(2R)-2-azaniumyl-2-carboxylatoethyl]sulfanyl}butanoate <-> L-Cysteine + 2-Aminobut-2-enoate  (cytosol)

Pyruvate metabolism
1. Acetyl-CoA hydrolase (R00227)
   H2O + Acetyl-CoA -> CoA + Acetate  (cytosol)
2. acetylenedicarboxylate carboxy-lyase (R00218)
   H2O + 2-Butynedioic acid -> CO2 + Pyruvate  (cytosol)

alliin metabolism
1. 2-Aminoacrylate aminohydrolase (R08698)
   H2O + Dehydroalanine <-> NH3 + Pyruvate  (cytosol)

Biotin metabolism
1. Biotinyl-5'-AMP:CoA ligase (AMP-forming) (R03762)
   CoA + Biotinyl-5-AMP -> AMP + Biotinyl-CoA  (cytosol)

superpathway of pentose and pentitol degradation
1. D-Arabinono-1,4-lactone lactonohydrolase (R02714)
   H2O + D-Arabinono-1,4-lactone <-> D-Arabinonate  (cytosol)

Retinol metabolism
1. 11-cis-retinol: NADP+ oxidoreductase (R08380)
   NADP + 11-cis-Retinol <-> NADPH + H+ + 11-cis-Retinal  (cytosol)

Valine, leucine and isoleucine biosynthesis
1. (R)-2,3-Dihydroxy-3-methylpentanoate:NADP+ oxidoreductase (R05068)
   NADP + 23dhmp <-> NADPH + H+ + (R)-3-Hydroxy-3-methyl-2-oxopentanoate  (cytosol)
2. (S)-2-Aceto-2-hydroxybutanoate:NADP+ oxidoreductase (isomerizing) (R05069)
   2ahbut <-> (R)-3-Hydroxy-3-methyl-2-oxopentanoate  (cytosol)

Tropane, piperidine and pyridine alkaloid biosynthesis
1. Putrescine:putrescine 4-aminobutyltransferase (ammonia-forming) (R00018)
   2 Putrescine -> NH3 + Homospermidine  (cytosol)
2. 2-Aminoadipate 6-semialdehyde (R02317)
   H2O + delta1-Piperideine-6-L-carboxylate <-> Allysine  (cytosol)

Glutathione metabolism
1. NADPH:trypanathione oxidoreductase (R03821)
   NADPH + H+ + TSST -> NADP + TSH  (cytosol)

oxalate biosynthesis
1. Oxaloacetate acetylhydrolase (R00338)
   H2O + Oxaloacetate <-> Acetate + oxa  (cytosol)

beta-alanine biosynthesis II
1. Propanoate:CoA ligase (AMP-forming) (R00925)
   ATP + CoA + ppa <-> PPi + AMP + Propionyl-CoA  (cytosol)

Synthesis and degradation of ketone bodies
1. Succinyl-CoA:3-oxo-acid CoA-transferase (R00410)
   Succinyl-CoA + acac <-> Succinate + aacoa  (cytosol)

L-tyrosine degradation IV (to 4-methylphenol)
1. 4-hydroxyphenylacetate carboxy-lyase (R07312)
   4-Hydroxyphenylacetate <-> CO2 + 4crsol  (cytosol)

Taurine and hypotaurine metabolism
1. 3-Sulfino-L-alanine carboxy-lyase (R02466)
   3sala -> CO2 + Hypotaurine  (cytosol)
2. hypotaurine:NAD+ oxidoreductase (R01681)
   H2O + NAD + Hypotaurine -> NADH + H+ + taur  (cytosol)

cyanurate degradation
1. cyanuric acid amidohydrolase (R07305)
   H2O + Cyanuric acid <-> CO2 + Biuret  (cytosol)

Porphyrin and chlorophyll metabolism
1. ATP:cobinamide Cobeta-adenosyltransferase (R07268)
   ATP + H+ + cbi -> Triphosphate + adocbi  (cytosol)
2. Porphobilinogen ammonia-lyase (polymerizing) (R00084)
   H2O + 4 ppbng -> 4 NH3 + Hydroxymethylbilane  (cytosol)

Polyketide sugar unit biosynthesis
1. rxn03807 (R05518)
   dTDP-4-oxo-6-deoxy-D-glucose <-> H2O + dTDP-3,4-dioxo-2,6-dideoxy-D-glucose  (cytosol)
2. dTDP-4-oxo-2,6-dideoxy-D-glucose:NADP+ 3-oxidoreductase (R05526)
   NADPH + H+ + dTDP-3,4-dioxo-2,6-dideoxy-D-glucose <-> NADP + dTDP-4-oxo-2,6-dideoxy-alpha-D-glucose  (cytosol)

Glycerolipid metabolism
1. Glycerol:NADP+ oxidoreductase (R01041)
   NADPH + H+ + glyald -> NADP + glyc  (cytosol)

pyruvate fermentation to ethanol II
1. Pyruvate carboxy-lyase (R00224)
   Pyruvate <-> CO2 + Acetaldehyde  (cytosol)

D-Glutamine and D-glutamate metabolism
1. D-Glutamate(D-aspartate):oxygen oxidoreductase (deaminating) (R00279)
   H2O + O2 + glu-D -> NH3 + 2-Oxoglutarate + H2O2  (cytosol)

TCA cycle IV (2-oxoglutarate decarboxylase)
1. 2-Oxoglutarate carboxy-lyase (R00272)
   2-Oxoglutarate <-> CO2 + 4-Oxobutanoate  (cytosol)

DDT degradation
1. rxn03580 (R05497)
   H+ + DDE -> cl + DDMU  (cytosol)

Inositol phosphate metabolism
1. rxn12147 (R08603)
   H2O + DKDI -> 5-Deoxy glucuronic acid  (cytosol)

mannitol degradation II
1. mannitol:NAD+ 1-oxidoreductase (R07135)
   NAD + mnl <-> NADH + H+ + man  (cytosol)

Xylene degradation
1. 2-Oxo-5-methyl-cis-muconate carboxy-lyase (R05374)
   2-Oxo-5-methyl-cis-muconate -> CO2 + 2-Hydroxy-cis-hex-2,4-dienoate  (cytosol)

patulin biosynthesis
1. 6-Methylsalicylate carboxy-lyase (R03567)
   6-Methylsalicylate <-> CO2 + m-Cresol  (cytosol)

sulfur oxidation II (Fe+3-dependent)
1. R08677
   GSH + S <-> S-Sulfanylglutathione  (cytosol)